L-arginine degradation X (arginine monooxygenase pathway) in an organism or community that the file does not name
Subsystem of Rectum.out.p_ctg.gfa.seq.fa.len.circular.fa.122 (ParkinsonLab/ChickenGIT_modeling), a genome-scale metabolic model of an organism or community that the file does not name. It holds 7 reactions and 1 gene.

1. Acetamide amidohydrolase, EC 3.5.1.4
   H2O + Acetamide -> Acetate + NH3  (cytosol)
   Genes: Rectum_out_p_ctg_gfa_seq_fa_len_circular_209353_210807

2. 2-phenylacetamide amidohydrolase, EC 3.5.1.4
   H2O + H+ + 2-Phenylacetamide -> NH3 + PACT  (cytosol)
   Genes: Rectum_out_p_ctg_gfa_seq_fa_len_circular_209353_210807

3. Indole-3-acetamide amidohydrolase, EC 3.5.1.4
   H2O + Indole-3-acetamide -> NH3 + Indoleacetate  (cytosol)
   Genes: Rectum_out_p_ctg_gfa_seq_fa_len_circular_209353_210807

4. 4-Guanidinobutanamide amidohydrolase, EC 3.5.1.4
   H2O + 4-Guanidinobutanamide -> NH3 + 4-Guanidinobutanoate  (cytosol)
   Genes: Rectum_out_p_ctg_gfa_seq_fa_len_circular_209353_210807

5. AMID5, EC 3.5.1.4
   H2O + Acrylamide -> NH3 + Acrylate  (cytosol)
   Genes: Rectum_out_p_ctg_gfa_seq_fa_len_circular_209353_210807

6. Acylamide aminohydrolase, EC 3.5.1.4
   H2O + Benzamide -> NH3 + Benzoate  (cytosol)
   Genes: Rectum_out_p_ctg_gfa_seq_fa_len_circular_209353_210807

7. Monocarboxylic acid amide amidohydrolase, EC 3.5.1.4
   H2O + Monocarboxylic acid amide -> NH3 + Carboxylic acid  (cytosol)
   Genes: Rectum_out_p_ctg_gfa_seq_fa_len_circular_209353_210807